Glycerolipid metabolism in Synechocystis sp. PCC 6803
Subsystem of blankName (emilpaulitz/PCM), a genome-scale metabolic model of Synechocystis sp. PCC 6803. It holds 38 reactions and 10 genes.

1. alcohol dehydrogenase (glycerol), EC 1.1.1.1
   D-Glyceraldehyde + H+ + NADH <-> Glycerol + NAD+  (cytosol)
   Genes: sll0990

2. Glycerol dehydrogenase, EC 1.1.1.6
   Glycerol + NAD+ <-> Glycerone + H+ + NADH  (cytosol)
   Genes: slr1167

3. glycerol kinase, EC 2.7.1.30
   ATP + Glycerol -> ADP + sn-Glycerol 3-phosphate + H+  (cytosol)
   Genes: slr1672

4. glycerol-3-phosphate dehydrogenase (FAD), EC 1.1.99.5
   FAD + sn-Glycerol 3-phosphate -> Glycerone phosphate + FADH2  (cytosol)
   Genes: sll1085

5. glycerol-3-phosphate dehydrogenase (NAD), EC 1.1.1.94
   sn-Glycerol 3-phosphate + NAD+ <-> Glycerone phosphate + H+ + NADH  (cytosol)
   Genes: slr1755

6. glycerol-3-phosphate dehydrogenase (periplasm;PQ), EC 1.1.5.3
   sn-Glycerol 3-phosphate [cytosol] + Plastoquinone-9 [cytosolicMembrane] -> Glycerone phosphate [cytosol] + Plastoquinol-9 [cytosolicMembrane]
   Genes: sll1085

7. glycerol-3-phosphate dehydrogenase (thylakoid;PQ), EC 1.1.5.3
   sn-Glycerol 3-phosphate [cytosol] + Plastoquinone-9 [thylakoidMembrane] -> Glycerone phosphate [cytosol] + Plastoquinol-9 [thylakoidMembrane]
   Genes: sll1085

8. alcohol dehydrogenase (glycerol,NADP), EC 1.1.1.2
   D-Glyceraldehyde + H+ + NADPH -> Glycerol + NADP+  (cytosol)
   Genes: slr0942

9. alcohol dehydrogenase (ethanol,NADH), EC 1.1.1.1
   Acetaldehyde + H+ + NADH <-> Ethanol + NAD+  (cytosol)
   Genes: sll0990

10. ethanolamine kinase, EC 2.7.1.82
   ATP + Ethanolamine <-> ADP + Ethanolamine phosphate + H+  (cytosol)
   Genes: sll0066

11. D-Glyceraldehyde dehydrogenase, EC 1.2.1.3
   D-Glyceraldehyde + H2O + NAD+ <-> D-Glycerate + 2 H+ + NADH  (cytosol)
   Genes: slr0091

12. UDPglucose:1,2-diacylglycerol 3-beta-D-glucosyltransferase (n-C16 0), EC 2.4.1.157
   1,2-Diacyl-sn-glycerol (dihexadecanoyl, n-C16_0) + UDP-glucose -> 3-D-glucosyl-1,2-Diacylglycerol (n-C16) + H+ + UDP  (cytosol)
   Genes: sll1377

13. 1,2-diacylglycerol 3-beta-D-glucose epimerase(n-C16 0)
   3-D-glucosyl-1,2-Diacylglycerol (n-C16) <-> 1,2-Diacyl-3-beta-D-galactosyl-sn-glycerol (n-C16)  (cytosol)

14. 3-beta-D-Galactosyl-1,2-diacylglycerol mono-beta-D-galactosyldiacyl glycerol beta-D-galactosyltransferase (n-C16 0), EC 2.4.1.184
   2 1,2-Diacyl-3-beta-D-galactosyl-sn-glycerol (n-C16) -> 1,2-Diacyl-sn-glycerol (dihexadecanoyl, n-C16_0) + Digalactosyl-diacylglycerol(n-C16)  (cytosol)
   Genes: slr1508

15. UDPglucose:1,2-diacylglycerol 3-beta-D-glucosyltransferase (n-C16 1), EC 2.4.1.157
   1,2-Diacyl-sn-glycerol (dihexadec-9-enoyl, n-C16_1) + UDP-glucose -> 3-D-glucosyl-1,2-Diacylglycerol (n-C16_1) + H+ + UDP  (cytosol)
   Genes: sll1377

16. 1,2-diacylglycerol 3-beta-D-glucose epimerase(n-C16 1)
   3-D-glucosyl-1,2-Diacylglycerol (n-C16_1) <-> 1,2-Diacyl-3-beta-D-galactosyl-sn-glycerol (n-C16_1)  (cytosol)

17. 3-beta-D-Galactosyl-1,2-diacylglycerol mono-beta-D-galactosyldiacyl glycerol beta-D-galactosyltransferase (n-C16 1), EC 2.4.1.184
   2 1,2-Diacyl-3-beta-D-galactosyl-sn-glycerol (n-C16_1) -> 1,2-Diacyl-sn-glycerol (dihexadec-9-enoyl, n-C16_1) + Digalactosyl-diacylglycerol(n-C16_1)  (cytosol)
   Genes: slr1508

18. UDPglucose:1,2-diacylglycerol 3-beta-D-glucosyltransferase (n-C18 0), EC 2.4.1.157
   1,2-Diacyl-sn-glycerol (dioctadecanoyl, n-C18_0) + UDP-glucose -> 3-D-glucosyl-1,2-Diacylglycerol (n-C18_0) + H+ + UDP  (cytosol)
   Genes: sll1377

19. 1,2-diacylglycerol 3-beta-D-glucose epimerase(n-C18 0)
   3-D-glucosyl-1,2-Diacylglycerol (n-C18_0) <-> 1,2-Diacyl-3-beta-D-galactosyl-sn-glycerol (n-C18_0)  (cytosol)

20. 3-beta-D-Galactosyl-1,2-diacylglycerol mono-beta-D-galactosyldiacyl glycerol beta-D-galactosyltransferase (n-C18 0), EC 2.4.1.184
   2 1,2-Diacyl-3-beta-D-galactosyl-sn-glycerol (n-C18_0) -> 1,2-Diacyl-sn-glycerol (dioctadecanoyl, n-C18_0) + Digalactosyl-diacylglycerol(n-C18_0)  (cytosol)
   Genes: slr1508

21. UDPglucose:1,2-diacylglycerol 3-beta-D-glucosyltransferase (n-C18 1), EC 2.4.1.157
   1,2-Diacyl-sn-glycerol (dioctadec-11-enoyl, n-C18_1) + UDP-glucose -> 3-D-glucosyl-1,2-Diacylglycerol (n-C18_1) + H+ + UDP  (cytosol)
   Genes: sll1377

22. 1,2-diacylglycerol 3-beta-D-glucose epimerase(n-C18 1)
   3-D-glucosyl-1,2-Diacylglycerol (n-C18_1) <-> 1,2-Diacyl-3-beta-D-galactosyl-sn-glycerol (n-C18_1)  (cytosol)

23. 3-beta-D-Galactosyl-1,2-diacylglycerol mono-beta-D-galactosyldiacyl glycerol beta-D-galactosyltransferase (n-C18 1), EC 2.4.1.184
   2 1,2-Diacyl-3-beta-D-galactosyl-sn-glycerol (n-C18_1) -> 1,2-Diacyl-sn-glycerol (dioctadec-11-enoyl, n-C18_1) + Digalactosyl-diacylglycerol(n-C18_1)  (cytosol)
   Genes: slr1508

24. UDPglucose:1,2-diacylglycerol 3-beta-D-glucosyltransferase (n-C18 1), EC 2.4.1.157
   1,2-Diacyl-sn-glycerol (dioctadec-9-enoyl, n-C18_1) + UDP-glucose -> 3-D-glucosyl-1,2-Diacylglycerol (n-C18_1) + H+ + UDP  (cytosol)
   Genes: sll1377

25. 1,2-diacylglycerol 3-beta-D-glucose epimerase(n-C18 1)
   3-D-glucosyl-1,2-Diacylglycerol (n-C18_1) <-> 1,2-Diacyl-3-beta-D-galactosyl-sn-glycerol (n-C18_1)  (cytosol)

26. 3-beta-D-Galactosyl-1,2-diacylglycerol mono-beta-D-galactosyldiacyl glycerol beta-D-galactosyltransferase (n-C18 1), EC 2.4.1.184
   2 1,2-Diacyl-3-beta-D-galactosyl-sn-glycerol (n-C18_1) -> 1,2-Diacyl-sn-glycerol (dioctadec-9-enoyl, n-C18_1) + Digalactosyl-diacylglycerol(n-C18_1)  (cytosol)
   Genes: slr1508

27. UDPglucose:1,2-diacylglycerol 3-beta-D-glucosyltransferase (n-C18 2), EC 2.4.1.157
   1,2-Diacyl-sn-glycerol (dioctadec-9-12-dienoyl, n-C18_2) + UDP-glucose -> 3-D-glucosyl-1,2-Diacylglycerol (n-C18_2) + H+ + UDP  (cytosol)
   Genes: sll1377

28. 1,2-diacylglycerol 3-beta-D-glucose epimerase(n-C18 2)
   3-D-glucosyl-1,2-Diacylglycerol (n-C18_2) <-> 1,2-Diacyl-3-beta-D-galactosyl-sn-glycerol (n-C18_2)  (cytosol)

29. 3-beta-D-Galactosyl-1,2-diacylglycerol mono-beta-D-galactosyldiacyl glycerol beta-D-galactosyltransferase (n-C18 2), EC 2.4.1.184
   2 1,2-Diacyl-3-beta-D-galactosyl-sn-glycerol (n-C18_2) -> 1,2-Diacyl-sn-glycerol (dioctadec-9-12-dienoyl, n-C18_2) + Digalactosyl-diacylglycerol(n-C18_2)  (cytosol)
   Genes: slr1508

30. UDPglucose:1,2-diacylglycerol 3-beta-D-glucosyltransferase (n-C18 3), EC 2.4.1.157
   1,2-Diacyl-sn-glycerol (dioctadec-6-9-12-trienoyl, n-C18_3) + UDP-glucose -> 3-D-glucosyl-1,2-Diacylglycerol (n-C18_3) + H+ + UDP  (cytosol)
   Genes: sll1377

31. 1,2-diacylglycerol 3-beta-D-glucose epimerase(n-C18 3)
   3-D-glucosyl-1,2-Diacylglycerol (n-C18_3) <-> 1,2-Diacyl-3-beta-D-galactosyl-sn-glycerol (n-C18_3)  (cytosol)

32. 3-beta-D-Galactosyl-1,2-diacylglycerol mono-beta-D-galactosyldiacyl glycerol beta-D-galactosyltransferase (n-C18 3), EC 2.4.1.184
   2 1,2-Diacyl-3-beta-D-galactosyl-sn-glycerol (n-C18_3) -> 1,2-Diacyl-sn-glycerol (dioctadec-6-9-12-trienoyl, n-C18_3) + Digalactosyl-diacylglycerol(n-C18_3)  (cytosol)
   Genes: slr1508

33. UDPglucose:1,2-diacylglycerol 3-beta-D-glucosyltransferase (n-C18 3), EC 2.4.1.157
   1,2-Diacyl-sn-glycerol (dioctadec-9-12-15-trienoyl, n-C18_3) + UDP-glucose -> 3-D-glucosyl-1,2-Diacylglycerol (n-C18_3) + H+ + UDP  (cytosol)
   Genes: sll1377

34. 1,2-diacylglycerol 3-beta-D-glucose epimerase(n-C18 3)
   3-D-glucosyl-1,2-Diacylglycerol (n-C18_3) <-> 1,2-Diacyl-3-beta-D-galactosyl-sn-glycerol (n-C18_3)  (cytosol)

35. 3-beta-D-Galactosyl-1,2-diacylglycerol mono-beta-D-galactosyldiacyl glycerol beta-D-galactosyltransferase (n-C18 3), EC 2.4.1.184
   2 1,2-Diacyl-3-beta-D-galactosyl-sn-glycerol (n-C18_3) -> 1,2-Diacyl-sn-glycerol (dioctadec-9-12-15-trienoyl, n-C18_3) + Digalactosyl-diacylglycerol(n-C18_3)  (cytosol)
   Genes: slr1508

36. UDPglucose:1,2-diacylglycerol 3-beta-D-glucosyltransferase (n-C18 4), EC 2.4.1.157
   1,2-Diacyl-sn-glycerol (dioctadec-6-9-12-15-tetraenoyl, n-C18_4) + UDP-glucose -> 3-D-glucosyl-1,2-Diacylglycerol (n-C18_4) + H+ + UDP  (cytosol)
   Genes: sll1377

37. 1,2-diacylglycerol 3-beta-D-glucose epimerase(n-C18 4)
   3-D-glucosyl-1,2-Diacylglycerol (n-C18_4) <-> 1,2-Diacyl-3-beta-D-galactosyl-sn-glycerol (n-C18_4)  (cytosol)

38. 3-beta-D-Galactosyl-1,2-diacylglycerol mono-beta-D-galactosyldiacyl glycerol beta-D-galactosyltransferase (n-C18 4), EC 2.4.1.184
   2 1,2-Diacyl-3-beta-D-galactosyl-sn-glycerol (n-C18_4) -> 1,2-Diacyl-sn-glycerol (dioctadec-6-9-12-15-tetraenoyl, n-C18_4) + Digalactosyl-diacylglycerol(n-C18_4)  (cytosol)
   Genes: slr1508

Genes: sll1377, sll0990, slr0942, sll0066, sll1085, slr1755, slr0091, slr1167, slr1672, slr1508